AGORA2 Bacillus cereus IS845 00: Benzoate degradation
Organism: Bacillus cereus IS845 00
3 reactions and 6 genes.

1. 4-oxalocrotonate tautomerase, EC 5.3.2.6
   2-Hydroxymuconate <-> 4-Oxalocrotonate  (cytosol)
   Genes: WP_001128300.1 or IGS_RS26385 or IGS_RS15820 or IGS_RS07315

2. 1,2-dihydrodihydroxybenzoate dehydrogenase, EC 1.3.1.25
   cis-1,2-dihydroxycyclohexa-3,5-diene-1-carboxylate + NAD+ -> Catechol + CO2 + H+ + NADH  (cytosol)
   Genes: WP_001048423.1

3. 4-carboxymuconolactone decarboxylase, EC 4.1.1.44
   2-Carboxy-2,5-dihydro-5-oxofuran-2-acetate + H+ -> 5-Oxo-4,5-dihydrofuran-2-acetate + CO2  (cytosol)
   Genes: WP_000536686.1